Lipoic acid metabolism in an organism or community that the file does not name
Subsystem of 1496.5988.PATRIC.KEGGprot.bhi (csbl/cdifficile_diet_interactions), a genome-scale metabolic model of an organism or community that the file does not name. It holds 3 reactions and 4 genes.
The model file names no subsystems; reactions are grouped by the subsystem or pathway that their identifiers have in BiGG, VMH, KEGG or MetaCyc, so a group may be only a fragment of its pathway.
Identifiers like cdf:CD630_16540 are KEGG genes, often of other species, which seem to stand in for this genome's matching genes.

- ATP + (R)-Lipoic acid -> PPi + Lipoyl-AMP in the cytosol. ATP:lipoate adenylyltransferase (EC 2.7.7.63), encoded by cdf:CD630_16540 or cdf:CD630_07330 or cdf:CD630_00460.
- Lipoyl-AMP + Apoprotein <-> Protein N6-(lipoyl)lysine + AMP + 2 H+ in the cytosol. rxn07585 (EC 2.7.7.63), encoded by cdf:CD630_16540 or cdf:CD630_07330 or cdf:CD630_00460.
- Apoprotein + Octanoyl-ACP <-> Protein N6-(octanoyl)lysine + H+ + ACP in the cytosol. octanoyl-[acp]:protein N6-octanoyltransferase (EC 2.3.1.181), encoded by bdo:EL88_08185.